AGORA2 Helicobacter pylori Hp H 23: Fatty acid oxidation
Organism: Helicobacter pylori Hp H 23
10 reactions and 7 genes.
Reactions are grouped by the subsystem they have in other AGORA2 strains.

- Acetyl-CoA + Butanoyl-CoA <=> 3-Oxohexanoyl-CoA + CoA in the cytoplasm. acetyl-CoA C-acyltransferase (butanoyl-CoA) (r) (EC 2.3.1.16), encoded by AYS70_RS05110 or AYS70_RS05110 or WP_001006940.1. MetaNetX MNXR343.
- Acetyl-CoA + Hexanoyl-CoA (n-C6:0CoA) <=> 3-Oxooctanoyl-CoA + CoA in the cytoplasm. acetyl-CoA C-acyltransferase (hexanoyl-CoA) (r) (EC 2.3.1.16), encoded by AYS70_RS05110. MetaNetX MNXR344.
- Acetyl-CoA + Octanoyl-CoA (n-C8:0CoA) <=> 3-Oxodecanoyl-CoA + CoA in the cytoplasm. acetyl-CoA C-acyltransferase (octanoyl-CoA) (r) (EC 2.3.1.16), encoded by AYS70_RS05110. MetaNetX MNXR345.
- Acetyl-CoA + Decanoyl-CoA (n-C10:0CoA) <=> 3-Oxododecanoyl-CoA + CoA in the cytoplasm. acetyl-CoA C-acyltransferase (decanoyl-CoA) (r) (EC 2.3.1.16), encoded by AYS70_RS05110. MetaNetX MNXR346.
- Acetyl-CoA + Dodecanoyl-CoA (n-C12:0CoA) <=> 3-Oxotetradecanoyl-CoA + CoA in the cytoplasm. acetyl-CoA C-acyltransferase (dodecanoyl-CoA) (r) (EC 2.3.1.16), encoded by AYS70_RS05110. MetaNetX MNXR347.
- Acetyl-CoA + Tetradecanoyl-CoA (n-C14:0CoA) <=> 3-oxopalmitoyl-CoA(4-) + CoA in the cytoplasm. acetyl-CoA C-acyltransferase (tetradecanoyl-CoA) (r) (EC 2.3.1.16), encoded by AYS70_RS05110. MetaNetX MNXR348.
- H2O + O-Acylcarnitine <=> R total + L-Carnitine + H+ in the cytoplasm. O-Acylcarnitine acylhydrolase, encoded by WP_000542194.1.
- Dodecanoyl-ACP (n-C12:0ACP) + H2O <=> acyl carrier protein + laurate + H+ in the cytoplasm. Fatty-Acyl-Acp Hydrolase (EC 3.1.2.14), no gene assigned. MetaNetX MNXR36855.
- acyl carrier protein + Acetyl-CoA <=> Acetyl-ACP + CoA in the cytoplasm. Acetyl Coenzyme A Acp Transacylase (EC 2.3.1.38), encoded by AYS70_RS01895 and AYS70_RS05770. MetaNetX MNXR35617.
- O2 + Palmitoyl-CoA (n-C16:0CoA) + All-trans-Retinol => Retinyl Palmitate + CoA + H2O in the cytoplasm. Palmitoyl-CoA:retinol O-acyltransferase, encoded by AYS70_RS04100 or WP_001191486.1.

Genes: AYS70_RS05110, WP_001006940.1, WP_000542194.1, AYS70_RS01895, AYS70_RS05770, AYS70_RS04100, WP_001191486.1